# Phospholipid Biosynthesis CL(12:0/14:1(11Z)/20:0/22:1(11Z)) (PW758021)

Organism: Escherichia coli
Category: Metabolic

## Description
Phospholipids are membrane components in E. coli. The major phospholipids of E. coli are phosphatidylethanolamine, phosphatidylglycerol and cardiolipin. All phospholipids contain sn-glycerol-3-phosphate esterified with fatty acids at the sn-1 and sn-2 positions. The reaction starts from a glycerone phosphate (dihydroxyacetone phosphate) produced in glycolysis. The glycerone phosphate is transformed to a sn-glycerol 3-phosphate (glycerol 3 phosphate) by NADPH driven glycerol-3-phosphate dehydrogenase. Sn-glycerol 3-phosphate is transformed to a 1-acyl-sn-glycerol 3-phosphate(1-oleyl-2-lyso-phosphatidate , 1-palmitoylglycerol 3-phosphate , 1-stearoyl-sn-glycerol 3-phosphate). This can be achieve by a sn-glycerol-3-phosphate 1-0-acyltransferase that interacts either with a long-chain acyl-CoA or with an acyl-[acp]. The 1-acyl-sn-glycerol 3-phosphate is transformed into a 1,2-diacyl-sn-glycerol 3-phosphate through a 1-acylglycerol-3-phosphate O-acyltransferase. This compound is then converted into a CPD-diacylglycerol through a CTP (phosphatidate cytididyltransferase. CPD-diacylglycerol can be transformed either to a L-1-phosphatidylserine or a L-1-phosphatidylglycerol-phosphate through a phosphatidylserine synthase or a phosphatidylglycerophosphate synthase respectively. The L-1-phosphatidylserine transforms into L-1-phosphatidylethanolamine through a phosphatidylserine decarboxylase, o the other hand L-1-phosphatidylglycerol-phosphate gets transformed into a L-1-phosphatidyl-glycerol through a phosphatidylglycerophosphatase. These 2 products combines produce a cardiolipin and a ethanolamine. The L-1 phosphatidyl-glycerol can also interact with cardiolipin synthase resulting in a glycerol and a cardiolipin.

## References
PMID 26443744